# Cardiolipin Biosynthesis CL(i-14:0/i-13:0/a-25:0/a-13:0) (SMP0062060, PW063012)

Organism: Homo sapiens
Category: Disease

## Description
Cardiolipin (CL) is an important component of the inner mitochondrial membrane where it constitutes about 20% of the total lipid composition. It is essential for the optimal function of numerous enzymes that are involved in mitochondrial energy metabolism. (Wikipedia) Cardiolipin biosynthesis occurs mainly in the mitochondria, but there also exists an alternative synthesis route for CDP-diacylglycerol that takes place in the endoplasmic reticulum. This second route may supplement this pathway. All membrane-localized enzymes are coloured dark green in the image. First, dihydroxyacetone phosphate (or glycerone phosphate) from glycolysis is used by the cytosolic enzyme glycerol-3-phosphate dehydrogenase [NAD(+)] to synthesize sn-glycerol 3-phosphate. Second, the mitochondrial outer membrane enzyme glycerol-3-phosphate acyltransferase esterifies an acyl-group to the sn-1 position of sn-glycerol 3-phosphate to form 1-acyl-sn-glycerol 3-phosphate (lysophosphatidic acid or LPA). Third, the enzyme 1-acyl-sn-glycerol-3-phosphate acyltransferase converts LPA into phosphatidic acid (PA or 1,2-diacyl-sn-glycerol 3-phosphate) by esterifying an acyl-group to the sn-2 position of the glycerol backbone. PA is then transferred to the inner mitochondrial membrane to continue cardiolipin synthesis. Fourth, magnesium-dependent phosphatidate cytidylyltransferase catalyzes the conversion of PA into CDP-diacylglycerol. Fifth, CDP-diacylglycerol--glycerol-3-phosphate 3-phosphatidyltransferase synthesizes phosphatidylglycerophosphate (PGP). Sixth, phosphatidylglycerophosphatase and protein-tyrosine phosphatase dephosphorylates PGP to form phosphatidylglycerol (PG). Last, cardiolipin synthase catalyzes the synthesis of cardiolipin by transferring a phosphatidyl group from a second CDP-diacylglycerol to PG. It requires a divalent metal cation cofactor. Newly synthesized cardiolipins undergo remodeling, a process carried out by the enzyme tafazzin. A mutated tafazzin gene disrupts this post-synthetic remodeling and causes Barth syndrome (BTHS), an X-linked human disease (PMID: 16973164). BTHS patients seem to lack acyl specificity and consequently, many potential cardiolipin species can exist (PMID: 16226238).

## Reactions and transport
1. NADH + Dihydroxyacetone phosphate + Hydrogen Ion => NAD + Glycerol 3-phosphate; catalyst: Glycerol-3-phosphate dehydrogenase [NAD(+)], cytoplasmic (GPD1)
2. Isotetradecanoyl-CoA + Glycerol 3-phosphate => Coenzyme A + LPA(i-14:0/0:0); catalyst: Glycerol-3-phosphate acyltransferase 1, mitochondrial (GPAM)
3. LPA(i-14:0/0:0) + Isotridecanoyl-CoA => PA(i-14:0/i-13:0) + Coenzyme A; catalyst: 1-acyl-sn-glycerol-3-phosphate acyltransferase epsilon (AGPAT5)
4. PA(i-14:0/i-13:0) + Cytidine triphosphate => CDP-DG(i-14:0/i-13:0) + Pyrophosphate; catalyst: Phosphatidate cytidylyltransferase 2 (CDS2); EC 2.7.7.41
5. CDP-DG(i-14:0/i-13:0) + Glycerol 3-phosphate => Cytidine monophosphate + PGP(i-14:0/i-13:0); catalyst: CDP-diacylglycerol--glycerol-3-phosphate 3-phosphatidyltransferase, mitochondrial (PGS1); EC 2.7.8.5
6. Water + PGP(i-14:0/i-13:0) => PG(i-14:0/i-13:0) + Phosphate; catalyst: Phosphatidylglycerophosphatase and protein-tyrosine phosphatase 1 (PTPMT1)
7. PG(i-14:0/i-13:0) + CDP-DG(a-25:0/a-13:0) => Cytidine monophosphate + CL(i-14:0/i-13:0/a-25:0/a-13:0); catalyst: Cardiolipin synthase (CRLS1)

## Linked pathways
Glycolysis via Dihydroxyacetone phosphate

## Proteins
Phosphatidate cytidylyltransferase 2 (CDS2, O95674); Cardiolipin synthase (CRLS1, Q9UJA2); CDP-diacylglycerol--glycerol-3-phosphate 3-phosphatidyltransferase, mitochondrial (PGS1, Q32NB8); Glycerol-3-phosphate acyltransferase 1, mitochondrial (GPAM, Q9HCL2); Glycerol-3-phosphate dehydrogenase [NAD(+)], cytoplasmic (GPD1, P21695); Phosphatidylglycerophosphatase and protein-tyrosine phosphatase 1 (PTPMT1, Q8WUK0); 1-acyl-sn-glycerol-3-phosphate acyltransferase epsilon (AGPAT5, Q9NUQ2)

## Metabolites
CDP-DG(a-25:0/a-13:0); CDP-DG(i-14:0/i-13:0); CL(i-14:0/i-13:0/a-25:0/a-13:0); Coenzyme A; Cytidine monophosphate; Cytidine triphosphate; Dihydroxyacetone phosphate; Glycerol 3-phosphate; Hydrogen Ion; Isotetradecanoyl-CoA; Isotridecanoyl-CoA; LPA(i-14:0/0:0); NAD; NADH; PA(i-14:0/i-13:0); PG(i-14:0/i-13:0); PGP(i-14:0/i-13:0); Phosphate; Pyrophosphate; Water

## References
PMID 16678169, PMID 21173190, PMID 22409430, PMID 18238778, PMID 16460752, PMID 24549054, PMID 7772607, PMID 14702039, PMID 17974005